One subsystem of iJM658 (Fxe/biomodels), a genome-scale metabolic model of an organism or community that the file does not name: 11 reactions and 10 genes.

reaction | equation | compartment | EC | gene rule | PMID
myo-inositol-1(or 4)-monophosphatase(suhB) | MI4P + H2O -> MYOI + PI | cytosol | - | CgS9114_11087 or CgS9114_07651 | -
myo-Inositol:NAD+ 2-oxidoreductase | MYOI + NAD -> INOSOSE + H + NADH | cytosol | - | ((CgS9114_10547 or CgS9114_04095) or CgS9114_04100) or CgS9114_07726 | -
inosose dehydratase | INOSOSE -> TCHDIONE + H2O | cytosol | - | CgS9114_10552 | -
diketodeoxyinositol hydrolase | TCHDIONE + H2O -> DEKEGLU + H | cytosol | - | CgS9114_10557 and CgS9114_10562 | -
5-dehydro-2-deoxygluconokinase | DEKEGLU + ATP -> DEKG6P + H + ADP | cytosol | - | CgS9114_10577 | -
5-dehydro-2-deoxyphosphogluconate aldolase | DEKG6P -> 3OPP + T3P2 | cytosol | - | - | -
rxn12146 | 5DGAC <-> DEKEGLU | cytosol | - | CgS9114_10562 | -
rxn12147 | TCHDIONE + H2O -> 5DGAC + H | cytosol | - | CgS9114_10557 | -
rxn03931 | TCHDIONE + H2O -> DEKEGLU + H | cytosol | 3.7.1.- | CgS9114_10557 | -
myo-inositol-1(or 4)-monophosphatase(suhB) | H2O + MI3P -> MYOI + PI | cytosol | - | CgS9114_11087 or CgS9114_07651 | -
myo-inositol-1(or 4)-monophosphatase(suhB) | MI1P + H2O -> MYOI + PI | cytosol | - | CgS9114_11087 or CgS9114_07651 | -

Subsystem: Inositol phosphate metabolism